AGORA 1.03 Bacillus pumilus ATCC 7061: Pyrimidine synthesis
Organism: Bacillus pumilus ATCC 7061
24 reactions and 17 genes.

1. Carbamoyl-Phosphate Synthase (Glutamine-Hydrolysing), EC 6.3.5.5
   2 ATP + L-glutamine + H2O + Bicarbonate → 2 ADP + Carbamoyl phosphate + L-glutamate(1-) + 2 H+ + phosphate  (cytosol)
   Genes: 536229.4.peg.367 or 536229.4.peg.368 or 536229.4.peg.780 or 536229.4.peg.781

2. aspartate carbamoyltransferase, EC 2.1.3.2
   L-aspartate(1-) + Carbamoyl phosphate → N-Carbamoyl-L-aspartate + H+ + phosphate  (cytosol)
   Genes: 536229.4.peg.370

3. Dihydroorotase, EC 3.5.2.3
   (S)-dihydroorotate + H2O ⇌ N-Carbamoyl-L-aspartate + H+  (cytosol)
   Genes: 536229.4.peg.369

4. CTP Synthase (Glutamine), EC 6.3.4.2
   ATP + L-glutamine + H2O + UTP → ADP + CTP + L-glutamate(1-) + 2 H+ + phosphate  (cytosol)
   Genes: 536229.4.peg.2187

5. dihydoorotic acid dehydrogenase (quinone8)
   (S)-dihydroorotate + Ubiquinone-8 → Orotate + Ubiquinol-8  (cytosol)
   Genes: 536229.4.peg.365 or 536229.4.peg.366

6. Orotidine-5-phosphate pyrophosphate phosphoribosyltransferase
   Orotate + 5-Phospho-alpha-D-ribose 1-diphosphate → Orotidine 5-phosphate + Diphosphate  (cytosol)
   Genes: 536229.4.peg.363

7. Orotidine-5-Phosphate Decarboxylase, EC 4.1.1.23
   H+ + Orotidine 5-phosphate → CO2 + UMP  (cytosol)
   Genes: 536229.4.peg.364

8. dihydroorotic acid (menaquinone-8)
   (S)-dihydroorotate + Menaquinone 8 → Menaquinol 8 + Orotate  (cytosol)
   Genes: 536229.4.peg.365 or 536229.4.peg.366

9. thymidine kinase GTPThymidine
   GTP + Thymidine → dTMP + GDP + H+  (cytosol)

10. Uridine Kinase (ATP:Uridine), EC 2.7.1.213, 2.7.1.48
   ATP + Uridine → ADP + H+ + UMP  (cytosol)
   Genes: g.2139.peg.2429

11. cytidine kinase (dCTP:Cytidine)
   Cytidine + dCTP → CMP + dCDP + H+  (cytosol)
   Genes: g.2139.peg.2429

12. cytidine kinase (dUTP:Cytidine)
   Cytidine + dUTP → CMP + dUDP + H+  (cytosol)
   Genes: g.2139.peg.2429

13. cytidine kinase (dATP:Cytidine)
   Cytidine + dATP → CMP + dADP + H+  (cytosol)
   Genes: g.2139.peg.2429

14. cytidine kinase (dGTP:Cytidine)
   Cytidine + dGTP → CMP + dGDP + H+  (cytosol)
   Genes: g.2139.peg.2429

15. cytidine kinase (dTTP:Cytidine)
   Cytidine + dTTP → CMP + dTDP + H+  (cytosol)
   Genes: g.2139.peg.2429

16. uridine kinase (GTP:Uridine), EC 2.7.1.48
   GTP + Uridine → GDP + H+ + UMP  (cytosol)
   Genes: g.2139.peg.2429

17. Urik3, EC 2.7.1.48
   ITP(3-) + Uridine → H+ + IDP(3-) + UMP  (cytosol)
   Genes: g.2139.peg.2429

18. uridine kinase (UTP:Uridine)
   Uridine + UTP → H+ + UDP + UMP  (cytosol)
   Genes: g.2139.peg.2429

19. uridine kinase (dCTP:Uridine)
   dCTP + Uridine → dCDP + H+ + UMP  (cytosol)
   Genes: g.2139.peg.2429

20. uridine kinase (dUTP:Uridine)
   dUTP + Uridine → dUDP + H+ + UMP  (cytosol)
   Genes: g.2139.peg.2429

21. uridine kinase (dATP:Uridine)
   dATP + Uridine → dADP + H+ + UMP  (cytosol)
   Genes: g.2139.peg.2429

22. uridine kinase (dGTP:Uridine)
   dGTP + Uridine → dGDP + H+ + UMP  (cytosol)
   Genes: g.2139.peg.2429

23. uridine kinase (dTTP:Uridine)
   dTTP + Uridine → dTDP + H+ + UMP  (cytosol)
   Genes: g.2139.peg.2429

24. yUMP synthetase
   alpha-D-Ribose 5-phosphate + uracil ⇌ H2O + Pseudouridine 5-phosphate  (cytosol)
   Genes: (g.2139.peg.1808 and g.2139.peg.2389) or unknown genes and g.2139.peg.3975 and g.2139.peg.3707 and g.2139.peg.1677)

Genes: 536229.4.peg.370, 536229.4.peg.367, 536229.4.peg.368, 536229.4.peg.780, 536229.4.peg.781, 536229.4.peg.2187, 536229.4.peg.365, 536229.4.peg.366, 536229.4.peg.369, 536229.4.peg.364, 536229.4.peg.363, g.2139.peg.2429, g.2139.peg.1808, g.2139.peg.2389, g.2139.peg.3975, g.2139.peg.3707, g.2139.peg.1677